SRR9220299.asm1 (Gibbons-Lab/2021_microbiome_course_data): Metabolite Repair
Organism: an organism or community that the file does not name
8 reactions and 1 gene.
The model file names no subsystems; reactions are grouped by the subsystem or pathway that their identifiers have in BiGG, VMH, KEGG or MetaCyc, so a group may be only a fragment of its pathway.

- H2O + NADH -> (R)-NADHX in the cytosol. NADH hydratase, encoded by k141_205_81 (can also be spontaneous).
- Adenosine 5'-(3-{5-[(2S)-5-carbamoyl-2-hydroxy-3,4-dihydropyridin-1-yl]-5-deoxy-?-D-ribofuranosyl} dihydrogen diphosphate) <-> (R)-NADHX in the cytosol. NADHX epimerase, no gene assigned.
- H2O + NADH -> Adenosine 5'-(3-{5-[(2S)-5-carbamoyl-2-hydroxy-3,4-dihydropyridin-1-yl]-5-deoxy-?-D-ribofuranosyl} dihydrogen diphosphate) in the cytosol. NADH hydratase, encoded by k141_205_81 (can also be spontaneous).
- ADP + Adenosine 5'-(3-{5-[(2S)-5-carbamoyl-2-hydroxy-3,4-dihydropyridin-1-yl]-5-deoxy-?-D-ribofuranosyl} dihydrogen diphosphate) -> AMP + H+ + NADH + Phosphate in the cytosol. NADHX dehydratase, no gene assigned.
- H2O + NADPH -> (R)-NADPHX in the cytosol. NADPH hydratase, encoded by k141_205_81 (can also be spontaneous).
- (R)-NADPHX <-> (S)-NADPHX in the cytosol. NADPHX epimerase, no gene assigned.
- ADP + (S)-NADPHX -> AMP + H+ + NADPH + Phosphate in the cytosol. NADPHX dehydratase, no gene assigned.
- H2O + NADPH -> (S)-NADPHX in the cytosol. NADPH hydratase, encoded by k141_205_81 (can also be spontaneous).